One subsystem of Serinicoccus-marinus (paromita98/RECONSTRUCTION-OF-GENOME-SCALE-METABOLIC-MODEL), a genome-scale metabolic model of Serinicoccus marinus: 23 reactions and 6 genes.

- 2-Phospho-D-glycerate ⇌ H2O + Phosphoenolpyruvate in the cytosol. 2-phospho-D-glycerate hydro-lyase (phosphoenolpyruvate-forming) (EC 4.2.1.11), encoded by NZ_CP043808_1_557646_558617.
- H+ + ADP + Phosphoenolpyruvate → Pyruvate + ATP in the cytosol. ATP:pyruvate 2-O-phosphotransferase (EC 2.7.1.40), encoded by NZ_CP043808_1_1817738_1816320.
- H+ + Phosphoenolpyruvate + GDP → Pyruvate + GTP in the cytosol. GTP:pyruvate 2-O-phosphotransferase (EC 2.7.1.40), encoded by NZ_CP043808_1_1817738_1816320.
- H+ + Phosphoenolpyruvate + CDP → Pyruvate + CTP in the cytosol. CTP:pyruvate 2-O-phosphotransferase (EC 2.7.1.40), encoded by NZ_CP043808_1_1817738_1816320.
- H+ + UDP + Phosphoenolpyruvate → Pyruvate + UTP in the cytosol. UTP:pyruvate 2-O-phosphotransferase (EC 2.7.1.40), encoded by NZ_CP043808_1_1817738_1816320.
- H+ + Phosphoenolpyruvate + IDP → Pyruvate + ITP in the cytosol. ITP:pyruvate 2-O-phosphotransferase (EC 2.7.1.40), encoded by NZ_CP043808_1_1817738_1816320.
- H+ + Phosphoenolpyruvate + dADP → Pyruvate + dATP in the cytosol. dATP:pyruvate 2-O-phosphotransferase (EC 2.7.1.40), encoded by NZ_CP043808_1_1817738_1816320.
- H+ + Phosphoenolpyruvate + dGDP → Pyruvate + dGTP in the cytosol. dGTP:pyruvate 2-O-phosphotransferase (EC 2.7.1.40), encoded by NZ_CP043808_1_1817738_1816320.
- H+ + Phosphoenolpyruvate + NDP → Pyruvate + NTP in the cytosol. NTP:pyruvate O2-phosphotransferase (EC 2.7.1.40), encoded by NZ_CP043808_1_1817738_1816320.
- ATP + D-Fructose → H+ + ADP + D-fructose-1-phosphate in the cytosol. ATP:D-fructose 1-phosphotransferase (EC 2.7.1.3), no gene assigned.
- D-fructose-1-phosphate ⇌ Glycerone-phosphate + D-Glyceraldehyde in the cytosol. D-Fructose 1-phosphate D-glyceraldehyde-3-phosphate-lyase (EC 4.1.2.13, 4.1.2.7), no gene assigned.
- Glyceraldehyde3-phosphate ⇌ Glycerone-phosphate in the cytosol. D-glyceraldehyde-3-phosphate aldose-ketose-isomerase (EC 5.3.1.1), encoded by NZ_CP043808_1_1777732_1776959.
- D-fructose-1,6-bisphosphate ⇌ Glycerone-phosphate + Glyceraldehyde3-phosphate in the cytosol. D-fructose-1,6-bisphosphate D-glyceraldehyde-3-phosphate-lyase (glycerone-phosphate-forming) (EC 4.1.2.13, 4.1.2.7), no gene assigned.
- Sedoheptulose 1,7-bisphosphate ⇌ Glycerone-phosphate + D-Erythrose4-phosphate in the cytosol. Sedoheptulose 1,7-bisphosphate D-glyceraldehyde-3-phosphate-lyase (EC 4.1.2.13, 4.1.2.7), no gene assigned.
- 1,6-di-O-phosphonato-beta-D-fructofuranose ⇌ Glycerone-phosphate + Glyceraldehyde3-phosphate in the cytosol. beta-D-fructose-1,6-bisphosphate D-glyceraldehyde-3-phosphate-lyase (glycerone-phosphate-forming) (EC 4.1.2.13, 4.1.2.7), no gene assigned.
- Phosphate + NAD + Glyceraldehyde3-phosphate ⇌ H+ + NADH + 1,3-Bisphospho-D-glycerate in the cytosol. D-Glyceraldehyde-3-phosphate:NAD+ oxidoreductase(phosphorylating) (EC 1.2.1.12), encoded by NZ_CP043808_1_1779949_1778963.
- 3-Phosphoglycerate + ATP ⇌ ADP + 1,3-Bisphospho-D-glycerate in the cytosol. ATP:3-phospho-D-glycerate 1-phosphotransferase (EC 2.7.2.3), encoded by NZ_CP043808_1_1778951_1777737.
- ATP + D-Glyceraldehyde → H+ + ADP + Glyceraldehyde3-phosphate in the cytosol. ATP:D-glyceraldehyde 3-phosphotransferase (EC 2.7.1.28), no gene assigned.
- H2O + DPG → Phosphate + 2 H+ + 3-Phosphoglycerate in the cytosol. 2,3-bisphospho-D-glycerate 2-phosphohydrolase (EC 5.4.2.11, 3.1.3.13), encoded by NZ_CP043808_1_2774420_2773683.
- 2-Phospho-D-glycerate ⇌ 3-Phosphoglycerate in the cytosol. 2-Phospho-D-glycerate 2,3-phosphomutase (EC 5.4.2.11, 3.1.3.13), encoded by NZ_CP043808_1_2774420_2773683.
- ATP + Volemulose → ADP + Sedoheptulose 1-phosphate in the cytosol. ATP:sedoheptulose 1-phosphotransferase (EC 2.7.1.3), no gene assigned.
- 3-Phospho-D-erythronate ⇌ H2O + Phosphoenol-4-deoxy-3-tetrulosonate in the cytosol. 3-Phospho-D-erythronate hydro-lyase (EC 4.2.1.11), encoded by NZ_CP043808_1_557646_558617.
- ATP + beta-D-Sedoheptulose → ADP + Sedoheptulose 1-phosphate in the cytosol. ATP:sedoheptulose 1-phosphotransferase (EC 2.7.1.3), no gene assigned.

Genes: NZ_CP043808_1_1817738_1816320, NZ_CP043808_1_557646_558617, NZ_CP043808_1_1777732_1776959, NZ_CP043808_1_1779949_1778963, NZ_CP043808_1_1778951_1777737, NZ_CP043808_1_2774420_2773683

Subsystem: PWY-8404